One subsystem of C_symbiosum (DriesClose/Validation-PaRMMoSaHN), a genome-scale metabolic model of an organism or community that the file does not name: 11 reactions and 1 gene.

1. 2-Chloro-2,5-dihydro-5-oxofuran-2-acetate lyase (decyclizing), EC 5.5.1.7
   2-Chloro-5-oxo-2,5-dihydrofuran-2-acetate <-> H+ + 3-Chloro-cis,cis-muconate  (cytosol)
   Genes: NOEMGP_17180

2. rxn06910, EC 5.5.1.7
   3-Chloro-cis,cis-muconate <-> Cl- + 4-Carboxymethylenebut-2-en-4-olide  (cytosol)
   Genes: NOEMGP_17180

3. rxn03693, EC 5.5.1.7
   Cl- + trans-2-Chlorodienelactone <-> 2,5-Dichloro-cis,cis-muconate  (cytosol)
   Genes: NOEMGP_17180

4. 2-chloro-2,5-dihydro-5-oxofuran-2-acetate lyase, EC 5.5.1.7
   2,3,5-Trichloro-cis,cis-muconate <-> Cl- + 2,5-Dichloro-carboxymethylenebut-2-en-4-olide  (cytosol)
   Genes: NOEMGP_17180

5. 2-chloro-2,5-dihydro-5-oxofuran-2-acetate lyase (decyclizing), EC 5.5.1.7
   2-Chloro-cis,cis-muconate <-> Cl- + trans-4-Carboxymethylenebut-2-en-4-olide  (cytosol)
   Genes: NOEMGP_17180

6. 2,3,5-trichlorodienelactone lyase (decyclizing), EC 5.5.1.7
   Tetrachloro-cis,cis-muconate <-> Cl- + 2,3,5-Trichlorodienelactone  (cytosol)
   Genes: NOEMGP_17180

7. chloromuconate cycloisomerase, EC 5.5.1.7
   3,5-Dichloro-2-methylmuconolactone <-> H+ + Cl- + 3-Chloro-2-methyldienelactone  (cytosol)
   Genes: NOEMGP_17180

8. chloromuconate cycloisomerase, EC 5.5.1.7
   3,5-Dichloro-2-methylmuconate <-> Cl- + 2-Chloro-5-methyl-cis-dienelactone  (cytosol)
   Genes: NOEMGP_17180

9. 4-Methylmuconolactone lyase (decyclizing), EC 5.5.1.7
   4-Methylmuconolactone <-> H+ + 3-Methyl-cis,cis-muconate  (cytosol)
   Genes: NOEMGP_17180

10. 5-fluoromuconolactone lyase (decyclizing), EC 5.5.1.7
   H+ + 2-Fluoro-cis,cis-muconate -> 5-Fluoromuconolactone  (cytosol)
   Genes: NOEMGP_17180

11. chloromuconate chloromuconate, EC 5.5.1.7
   H+ + 3,5-Dichloro-2-methylmuconate <-> 3,5-Dichloro-2-methylmuconolactone  (cytosol)
   Genes: NOEMGP_17180

Subsystem: 4,5-dichlorocatechol degradation